One subsystem of EMBL GEMs Corynebacterium variabile NRRL B 4201, a genome-scale metabolic model of Corynebacterium variabile NRRL B 4201: 3 reactions and 5 genes.
The model file names no subsystems; reactions are grouped by the subsystem or pathway that their identifiers have in BiGG, VMH, KEGG or MetaCyc, so a group may be only a fragment of its pathway.

- ATP + CoA + Hexadecanoate (n-C16:0) → AMP + Palmitoyl-CoA (n-C16:0CoA) + Diphosphate in the cytosol. Fatty acid  CoA ligase  hexadecanoate (EC 6.2.1.3), encoded by WP_030146296.1 or WP_030146573.1 or WP_030195057.1 or WP_030196771.1 or WP_030200922.1.
- ATP + CoA + Hexadecenoate (n-C16:1) → AMP + Hexadecenoyl-CoA (n-C16:1CoA) + Diphosphate in the cytosol. Fatty acid  CoA ligase  hexadecenoate, encoded by WP_030195057.1 or WP_030196771.1 or WP_030200922.1.
- ATP + CoA + Octadecenoate (n-C18:1) → AMP + Octadecenoyl-CoA (n-C18:1CoA) + Diphosphate in the cytosol. Fatty acid  CoA ligase  octadecenoate, encoded by WP_030195057.1 or WP_030196771.1 or WP_030200922.1.

Genes: WP_030146296.1, WP_030146573.1, WP_030195057.1, WP_030196771.1, WP_030200922.1

Subsystem: Fatty acid activation